# Cardiolipin Biosynthesis CL(i-15:0/i-16:0/i-17:0/21:0) (SMP0449031)

Organism: Homo sapiens
Category: Metabolite Pathway / Metabolic

## Description
Cardiolipin (CL) is an important component of the inner mitochondrial membrane where it constitutes about 20% of the total lipid composition. It is essential for the optimal function of numerous enzymes that are involved in mitochondrial energy metabolism (Wikipedia). Cardiolipin biosynthesis occurs mainly in the mitochondria, but there also exists an alternative synthesis route for CDP-diacylglycerol that takes place in the endoplasmic reticulum. This second route may supplement this pathway. All membrane-localized enzymes are coloured dark green in the image. First, dihydroxyacetone phosphate (or glycerone phosphate) from glycolysis is used by the cytosolic enzyme glycerol-3-phosphate dehydrogenase [NAD(+)] to synthesize sn-glycerol 3-phosphate. Second, the mitochondrial outer membrane enzyme glycerol-3-phosphate acyltransferase esterifies an acyl-group to the sn-1 position of sn-glycerol 3-phosphate to form 1-acyl-sn-glycerol 3-phosphate (lysophosphatidic acid or LPA). Third, the enzyme 1-acyl-sn-glycerol-3-phosphate acyltransferase converts LPA into phosphatidic acid (PA or 1,2-diacyl-sn-glycerol 3-phosphate) by esterifying an acyl-group to the sn-2 position of the glycerol backbone. PA is then transferred to the inner mitochondrial membrane to continue cardiolipin synthesis. Fourth, magnesium-dependent phosphatidate cytidylyltransferase catalyzes the conversion of PA into CDP-diacylglycerol. Fifth, CDP-diacylglycerol--glycerol-3-phosphate 3-phosphatidyltransferase synthesizes phosphatidylglycerophosphate (PGP). Sixth, phosphatidylglycerophosphatase and protein-tyrosine phosphatase dephosphorylates PGP to form phosphatidylglycerol (PG). Last, cardiolipin synthase catalyzes the synthesis of cardiolipin by transferring a phosphatidyl group from a second CDP-diacylglycerol to PG. It requires a divalent metal cation cofactor.

## References
PMID 16678169, PMID 21173190, PMID 22409430, PMID 18238778, PMID 16460752, PMID 24549054, PMID 7772607, PMID 14702039, PMID 17974005